Glutathione metabolism in Saccharomyces cerevisiae S288C
Subsystem of OptFlux repository model yeast_7.6, a genome-scale metabolic model of Saccharomyces cerevisiae S288C. It holds 8 reactions and 13 genes.
The model file names no subsystems; reactions are grouped by the subsystem or pathway that their identifiers have in BiGG, VMH, KEGG or MetaCyc, so a group may be only a fragment of its pathway.

reaction | equation | compartment | EC | gene rule | PMID
r_0460: gamma-glutamylcysteine synthetase | ATP + L-cysteine + L-glutamate -> ADP + H+ + L-gamma-glutamyl-L-cysteine + phosphate | cytoplasm | - | GSH1 [YJL101C] | -
r_0485: glutathione synthetase | ATP + L-gamma-glutamyl-L-cysteine + L-glycine -> ADP + glutathione + H+ + phosphate | cytoplasm | - | GSH2 [YOL049W] | -
r_0483: glutathione peridoxase | 2 glutathione + hydrogen peroxide <-> glutathione disulfide + 2 H2O | cytoplasm | - | GPX2 [YBR244W] or GRX1 [YCL035C] or GRX2 [YDR513W] or HYR1 [YIR037W] or GPX1 [YKL026C] | -
r_0481: glutathione oxidoreductase | glutathione disulfide + H+ + NADPH -> 2 glutathione + NADP(+) | cytoplasm | - | (GRX1 [YCL035C] and GLR1 [YPL091W]) or (GRX3 [YDR098C] and GLR1 [YPL091W]) or (GRX2 [YDR513W] and GLR1 [YPL091W]) or (GRX4 [YER174C] and GLR1 [YPL091W]) | -
r_0661: isocitrate dehydrogenase (NADP+), peroxisomal | isocitrate + NADP(+) -> 2-oxoglutarate + CO2 + NADPH | peroxisome | - | IDP3 [YNL009W] | 9175438
r_0482: glutathione oxidoreductase | glutathione disulfide + H+ + NADPH -> 2 glutathione + NADP(+) | mitochondrion | - | GRX5 [YPL059W] and GLR1 [YPL091W] | 14672937
r_0484: glutathione peroxidase, mitochondria | 2 glutathione + hydrogen peroxide <-> glutathione disulfide + 2 H2O | mitochondrion | - | GRX5 [YPL059W] | 12138088
r_2131: isocitrate dehydrogenase | isocitrate + NADP(+) -> 2-oxoglutarate + CO2 + NADPH | mitochondrion | - | IDP1 [YDL066W] | 1989987, 8099357

Genes: GSH1, GRX1, GLR1, GRX3, GRX2, GRX4, GRX5, GPX2, HYR1, GPX1, GSH2, IDP3, IDP1